Phosphonate and phosphinate metabolism in Anaerofustis stercorihominis (metagenomic species pangenome msp_0601c)
Subsystem of Gut microbiome atlas model msp_0601c, a genome-scale metabolic model of Anaerofustis stercorihominis (metagenomic species pangenome msp_0601c). It holds 4 reactions.
The model file names no subsystems; reactions are grouped by the subsystem or pathway that their identifiers have in BiGG, VMH, KEGG or MetaCyc, so a group may be only a fragment of its pathway.

1. CTP:choline-phosphate cytidylyltransferase, EC 2.7.7.15
   CTP + H+ + 2-Trimethylaminoethylphosphonate <-> PPi + CMP-2-trimethylaminoethylphosphonate  (cytosol)

2. (2-Aminoethyl)phosphonate:pyruvate aminotransferase, EC 2.6.1.37
   Pyruvate + Ciliatine <-> L-Alanine + Phosphonoacetaldehyde  (cytosol)

3. 2-Phosphonoacetaldehyde phosphonohydrolase, EC 3.11.1.1
   H2O + Phosphonoacetaldehyde -> Phosphate + Acetaldehyde  (cytosol)

4. acetyl-CoA:demethylphosphinothricin N-acetyltransferase, EC 2.3.1.-, 2.3.1.183
   Acetyl-CoA + Demethylphosphinothricin <-> CoA + N-Adpt  (cytosol)